Cholesterol metabolism in Homo sapiens
Subsystem of blankName (saracardoso/Metabolic_Models), a genome-scale metabolic model of Homo sapiens. It holds 57 reactions and 31 genes.

1. MAR01437, EC 2.3.3.10
   acetoacetyl-CoA + acetyl-CoA + H2O -> CoA + H+ + HMG-CoA  (cytosol)
   Genes: HMGCS1
   Evidence: PMID 7913309, 11087424, 11108725, 1358203, 7893153
   KEGG R01978; MetaNetX MNXR100660, MNXR107257 Closed in the default model.

2. MAR01451, EC 4.1.1.33
   (R)-5-diphosphomevalonate + ATP -> ADP + CO2 + isopentenyl-pPP + Pi  (cytosol)
   Genes: MVD
   Evidence: PMID 8626466, 11108725, 12121718, 12520181, 12736493, 12913254, 14972328, 15467276, 17180682, 8626466, 9375384
   KEGG R01121; MetaNetX MNXR124221, MNXR97776

3. MAR01457, EC 2.5.1.1, 2.5.1.10, 2.5.1.29
   dimethylallyl-PP + isopentenyl-pPP -> geranyl-PP + PPi  (cytosol)
   Genes: GGPS1 or FDPS
   Evidence: PMID 10026212, 9741684, 16684881, 11108725, 12121718, 17180682, 7295734, 8119922, 8188698
   KEGG R01658; MetaNetX MNXR97512

4. MAR01460, EC 2.5.1.1, 2.5.1.10, 2.5.1.29
   geranyl-PP + isopentenyl-pPP -> farnesyl-PP + PPi  (cytosol)
   Genes: GGPS1 or FDPS
   Evidence: PMID 10026212, 9741684, 16684881, 11108725, 12121718, 17180682, 7295734, 8119922, 8188698
   KEGG R02003; MetaNetX MNXR99634

5. MAR01531, EC 1.14.13.15
   H+ + NADH + O2 + provitamin D3 -> 27alpha-hydroxy-7-dehydrocholesterol + H2O + NAD+  (cytosol)
   Genes: CYP27A1
   Evidence: PMID 11254748, 12581873
   MetaNetX MNXR103635

6. MAR01570, EC 1.3.1.72
   H+ + NADPH + zymosterol -> cholestenol + NADP+  (cytosol)
   Genes: DHCR24
   Evidence: PMID 12162789, 9291139, 9638657
   KEGG R07498; MetaNetX MNXR105284

7. MAR01577, EC 4.1.3.4
   HMG-CoA -> acetoacetate + acetyl-CoA  (mitochondria)
   Genes: HMGCL or HMGCLL1
   Evidence: PMID 8440722, 164460, 8440722
   KEGG R01360; MetaNetX MNXR100662, MNXR106950 Closed in the default model.

8. MAR01576, EC 6.2.1.16
   acetoacetate + ATP + CoA -> acetoacetyl-CoA + AMP + PPi  (mitochondria)
   Genes: AACS
   Evidence: PMID 4073493
   Rhea 16118, 16117; KEGG R01357; MetaNetX MNXR95136

9. MAR03105, EC 2.3.1.9
   acetoacetyl-CoA + CoA <-> 2 acetyl-CoA  (peroxisome)
   Genes: ACAT2
   Evidence: PMID 10064897, 10806397, 1121274, 11330060, 15733928, 1679347, 16927236, 17236799, 1735445, 1979337, 3194209, 6131897, 6378901, 7911016, 8241273
   Rhea 21039, 21036; KEGG R00238; MetaNetX MNXR95194

10. MAR04630, EC 1.1.1.34
   2 H+ + HMG-CoA + 2 NADPH -> (R)-mevalonate + CoA + 2 NADP+  (peroxisome)
   Genes: HMGCR
   Evidence: PMID 10698924, 11108725, 12454262, 3745272, 3883347
   KEGG R02082; MetaNetX MNXR107304

11. Mevalonate Kinase (ATP) (MAR01520), EC 2.7.1.36
   (R)-mevalonate + ATP -> ADP + H+ + (R)-5-phosphomevalonate  (peroxisome)
   Genes: MVK
   Evidence: PMID 11111079
   Rhea 17066, 17065; MetaNetX MNXR101495

12. Phosphomevalonate Kinase (MAR01628), EC 2.7.4.2
   ATP + (R)-5-phosphomevalonate -> ADP + (R)-5-diphosphomevalonate  (peroxisome)
   Genes: PMVK
   Evidence: PMID 11111079
   Rhea 16342, 16341; MetaNetX MNXR103043

13. Diphosphomevalonate Decarboxylase (MAR00441), EC 4.1.1.33
   ATP + (R)-5-diphosphomevalonate -> ADP + CO2 + isopentenyl-pPP + Pi  (peroxisome)
   Genes: MVD
   Evidence: PMID 8188698
   MetaNetX MNXR97776

14. Dimethylallyltranstransferase (MAR00285), EC 2.5.1.1
   isopentenyl-pPP + dimethylallyl-PP -> PPi + geranyl-PP  (peroxisome)
   Genes: FDPS
   Evidence: PMID 8188698
   MetaNetX MNXR97512

15. Geranyltranstransferase (MAR01397), EC 2.5.1.10
   isopentenyl-pPP + geranyl-PP -> PPi + farnesyl-PP  (peroxisome)
   Genes: FDPS
   Evidence: PMID 8188698
   MetaNetX MNXR99634

16. Isopentenyl-Diphosphate D-Isomerase (MAR01468), EC 5.3.3.2
   isopentenyl-pPP <-> dimethylallyl-PP  (peroxisome)
   Genes: IDI1 or IDI2
   Evidence: PMID 11111079
   MetaNetX MNXR100796

17. Hydroxymethylglutaryl Coenzyme A Lyase (MAR01449), EC 4.1.3.4
   HMG-CoA -> acetyl-CoA + acetoacetate  (peroxisome)
   Genes: HMGCL
   Evidence: PMID 11111079
   MetaNetX MNXR100662

18. Cytochrome P450 Lanosterol 14-Alpha-Demethylase (NADP) (MAR01497), EC 1.14.14.1
   2 H+ + lanosterol + 3 NADPH + 3 O2 -> 4,4-dimethyl-5alpha-cholesta-8,14,24-trien-3beta-ol + formate + 4 H2O + 3 NADP+  (cytosol)
   Genes: CYP4F8
   Evidence: PMID 10405341
   MetaNetX MNXR101115

19. Cholesterol Monooxygenase (MAR01578)
   cholesterol + H+ + NADPH + O2 <-> H2O + NADP+ + 20-hydroxycholesterol  (mitochondria)
   Evidence: PMID 1525048
   MetaNetX MNXR102300

20. Squalene Synthase (MAR01715), EC 2.5.1.21
   H+ + NADPH + 2 farnesyl-PP -> NADP+ + 2 PPi + squalene  (endoplasmic reticulum)
   Genes: FDFT1
   Evidence: PMID 1318747
   MetaNetX MNXR104529

21. Squalene Epoxidase, Endoplasmic Reticular (NADP) (MAR01714), EC 1.14.99.7
   H+ + NADPH + O2 + squalene -> H2O + NADP+ + squalene 2,3-oxide  (endoplasmic reticulum)
   Genes: SQLE
   Evidence: PMID 1964954
   MetaNetX MNXR104447

22. Lanosterol Synthase (MAR01498), EC 5.4.99.7
   squalene 2,3-oxide -> lanosterol  (endoplasmic reticulum)
   Genes: LSS
   Evidence: PMID 17925399, 17925400, 18830876, 18830877
   MetaNetX MNXR101117

23. Lanosterol, NADPH:Oxygen Oxidoreductase (14-Methyl Cleaving) (MAR02200), EC 1.14.13.70
   2 H+ + 3 NADPH + 3 O2 + lanosterol -> formate + 4 H2O + 3 NADP+ + 4,4-dimethyl-5alpha-cholesta-8,14,24-trien-3beta-ol  (endoplasmic reticulum)
   Genes: CYP51A1
   Evidence: PMID 11969204, 7946524
   MetaNetX MNXR101115

24. C-14 Sterol Reductase (MAR00101), EC 1.3.1.70
   H+ + NADPH + 4,4-dimethyl-5alpha-cholesta-8,14,24-trien-3beta-ol -> NADP+ + 14-demethyllanosterol  (endoplasmic reticulum)
   Genes: TM7SF2
   Evidence: PMID 16784888
   MetaNetX MNXR96383

25. C-4 Sterol Methyl Oxidase (4, 4-Dimethylzymosterol) (MAR00116), EC 4.2.1.17
   3 H+ + 3 NADPH + 3 O2 + 14-demethyllanosterol -> 4 H2O + 3 NADP+ + 4alpha-carboxy-4beta-methyl-5alpha-cholesta-8,24-dien-3beta-ol  (endoplasmic reticulum)
   Genes: MSMO1
   MetaNetX MNXR94990

26. C-3 Sterol Dehydrogenase (4-Methylzymosterol) (MAR00113)
   NADP+ + 4alpha-carboxy-4beta-methyl-5alpha-cholesta-8,24-dien-3beta-ol -> CO2 + H+ + NADPH + 3-keto-4-methylzymosterol  (endoplasmic reticulum)
   Genes: NSDHL
   Evidence: PMID 10710235, 14506130
   MetaNetX MNXR95038

27. C-4 Methyl Sterol Oxidase (MAR00117)
   NADP+ + O2 + 3-keto-4-methylzymosterol -> CO2 + H+ + NADPH + Zymosterol Intermediate 2  (endoplasmic reticulum)
   Genes: NSDHL
   MetaNetX MNXR96419

28. C-3 Sterol Keto Reductase (Zymosterol) (MAR00115), EC 4.2.1.17
   H+ + NADPH + Zymosterol Intermediate 2 -> NADP+ + zymosterol  (endoplasmic reticulum)
   Genes: HSD17B4
   Evidence: PMID 12829805
   MetaNetX MNXR96413

29. 3-Beta-Hydroxysteroid-Delta (8), Delta (7)-Isomerase (MAR00443), EC 5.3.3.5
   zymosterol -> 5alpha-cholesta-7,24-dien-3beta-ol  (endoplasmic reticulum)
   Genes: EBP
   Evidence: PMID 10391219
   MetaNetX MNXR96689

30. Lathosterol Oxidase (MAR01508), EC 1.3.3.2
   H+ + NADPH + O2 + 5alpha-cholesta-7,24-dien-3beta-ol -> 2 H2O + NADP+ + 7-dehydrodesmosterol  (endoplasmic reticulum)
   Genes: SC5D
   Evidence: PMID 10344195
   MetaNetX MNXR101244

31. 7-Dehydrocholesterol Reductase (MAR00227), EC 1.3.1.21
   H+ + NADPH + 7-dehydrodesmosterol -> NADP+ + desmosterol  (endoplasmic reticulum)
   Genes: DHCR7
   Evidence: PMID 9465114
   MetaNetX MNXR97383

32. 24-Dehydrocholesterol Reductase [Precursor] (MAR00222), EC 2.3.1.42
   FADH2 + desmosterol -> cholesterol + FAD  (endoplasmic reticulum)
   Genes: DHCR24
   Evidence: PMID 17984220, 19520779, 19520780
   MetaNetX MNXR97382

33. Desmosterol Reductase (MAR08218)
   H+ + NADPH + desmosterol -> cholesterol + NADP+  (endoplasmic reticulum)
   Genes: DHCR24
   Evidence: PMID 17015489, 18216769, 6833883, 11229876

34. Lanosterol D24-Reductase (MAR02206), EC 1.3.1.72
   NADP+ + lathosterol <-> H+ + NADPH + 5alpha-cholesta-7,24-dien-3beta-ol  (endoplasmic reticulum)
   Genes: DHCR24
   Evidence: PMID 7946524
   MetaNetX MNXR96690

35. Delta24-Sterol Reductase (MAR02337), EC 1.3.1.72
   H+ + NADPH + zymosterol <-> NADP+ + cholestenol  (endoplasmic reticulum)
   Genes: DHCR24
   Evidence: PMID 12162789, 9291139, 9638657
   MetaNetX MNXR105284

36. 3-Beta-Hydroxysteroid-Delta (8), Delta (7)-Isomerase (MAR00445), EC 5.3.3.5
   cholestenol -> lathosterol  (endoplasmic reticulum)
   Genes: EBP
   Evidence: PMID 10391219
   MetaNetX MNXR96687

37. Lathosterol Oxidase (MAR01510), EC 1.3.3.2
   H+ + NADPH + O2 + lathosterol -> 2 H2O + NADP+ + provitamin D3  (endoplasmic reticulum)
   Genes: SC5D or CYP7A1
   Evidence: PMID 10344195
   MetaNetX MNXR101245

38. 7-Dehydrocholesterol Reductase (MAR00228), EC 1.3.1.21
   H+ + NADPH + provitamin D3 -> cholesterol + NADP+  (endoplasmic reticulum)
   Genes: DHCR7
   Evidence: PMID 15670717
   MetaNetX MNXR97384

39. 5Alpha-Cholest-7-En-3Beta-Ol Delta7-Delta8-Isomerase (MAR02339), EC 5.3.3.5
   lathosterol <-> cholestenol  (endoplasmic reticulum)
   Genes: EBP
   Evidence: PMID 12133002, 4475632, 5810070

40. C-4 Methyl Sterol Oxidase (MAR00118)
   NAD+ + O2 + 3-keto-4-methylzymosterol -> CO2 + H+ + NADH + Zymosterol Intermediate 2  (endoplasmic reticulum)
   Genes: MSMO1 or NSDHL
   MetaNetX MNXR96420

41. Hydroxysteroid (17-Beta) Dehydrogenase 7 (MAR02301), EC 1.1.1.270
   3 H+ + NADP+ + 3-keto-4-methylzymosterol <-> NADPH + 4alpha-methylzymosterol  (endoplasmic reticulum)
   Genes: HSD17B7
   Evidence: PMID 10544267, 12732193, 12829805

42. Biosynthesis of Steroids Enzyme Catalyzed (MAR02302)
   2 H2O + 4alpha-methylzymosterol -> CO2 + 6 H+ + zymosterol  (endoplasmic reticulum)
   Evidence: PMID 11108725

43. C-3 Sterol Dehydrogenase (4-Methylzymosterol) (MAR00114)
   NAD+ + 4alpha-carboxy-4beta-methyl-5alpha-cholesta-8,24-dien-3beta-ol -> CO2 + H+ + NADH + 3-keto-4-methylzymosterol  (endoplasmic reticulum)
   Genes: NSDHL
   Evidence: PMID 12829805
   MetaNetX MNXR96410

44. 4, 4-Dimethyl-5A-Cholesta-8, 24-Dien-3B-Ol:NADP+ D14-Oxidoreductase (MAR02199), EC 1.3.1.70
   NADP+ + 14-demethyllanosterol <-> H+ + NADPH + 4,4-dimethyl-5alpha-cholesta-8,14,24-trien-3beta-ol  (endoplasmic reticulum)
   Genes: TM7SF2
   Evidence: PMID 11969204, 7946524

45. Methylsterol Monooxygenase (MAR02300), EC 1.14.13.72
   H+ + NADPH + 2 O2 + 14-demethyllanosterol -> 2 H2O + NADP+ + 4alpha-carboxy-4beta-methyl-5alpha-cholesta-8,24-dien-3beta-ol  (endoplasmic reticulum)
   Evidence: PMID 14653780, 6299366, 7430141

46. Presqualene Diphosphate:Farnesyl-Diphosphate Farnesyltransferase (MAR02147), EC 2.5.1.21
   H+ + NADPH + presqualene-PP <-> NADP+ + PPi + squalene  (endoplasmic reticulum)
   Genes: FDFT1
   Evidence: PMID 10449533, 1527001, 7864626, 8509416

47. Farnesyl-Diphosphate:Farnesyl-Diphosphate Farnesyltransferase (MAR02026), EC 2.5.1.21
   2 farnesyl-PP <-> PPi + presqualene-PP  (endoplasmic reticulum)
   Genes: FDFT1
   Evidence: PMID 11108725, 1527001, 17180682, 7864626, 8509416

48. RE3180C (MAR03536)
   3 24,25-dihydrolanosterol + CO2 <-> 2 H2O + 3 4,4-Dimethylcholesta-8(9),14-Dien-3Beta-Ol + 4 One Carbon Unit  (cytosol)
   Evidence: PMID 11111101

49. Delta14-Sterol Reductase (MAR03420), EC 1.3.1.70
   H+ + NADPH + 4,4-Dimethylcholesta-8(9),14-Dien-3Beta-Ol <-> 4,4-dimethyl-5alpha-cholesta-8-en-3-beta-ol + NADP+  (cytosol)
   Genes: TM7SF2
   Evidence: PMID 11111101

50. RE3181C (MAR03598)
   CO2 + 3 lanosterol -> 3 4,4-dimethyl-5alpha-cholesta-8,14,24-trien-3beta-ol + 2 H2O + 4 One Carbon Unit  (cytosol)
   Evidence: PMID 11111101

51. Hydrolysis of 1-Gamma-Linolenoyl-Cholesterol, Cholesterol-Ester (18:3, Delta 6, 9, 12) (MAR09942), EC 3.1.1.13
   H2O + 1-Gamma-Linolenoyl-Cholesterol, Cholesterol-Ester (18:3, Delta 6, 9, 12) -> cholesterol + gamma-linolenate + H+  (lysosome)
   Genes: LIPA or CEL
   Evidence: PMID 377822 Closed in the default model.

52. Hydrolysis of 1-Linoleoyl-Cholesterol, Cholesterol-Ester (18:2, Delta 9, 12) (MAR09943), EC 3.1.1.13
   H2O + 1-Linoleoyl-Cholesterol, Cholesterol-Ester (18:2, Delta 9, 12) -> cholesterol + H+ + linoleate  (lysosome)
   Genes: LIPA or CEL
   Evidence: PMID 377822 Closed in the default model.

53. Hydrolysis of 1-Vaccenoyl-Cholesterol, Cholesterol-Ester (18:1, Delta 11) (MAR09944), EC 3.1.1.13
   H2O + 1-Vaccenoyl-Cholesterol, Cholesterol-Ester (18:1, Delta 11) -> cholesterol + cis-vaccenic acid + H+  (lysosome)
   Genes: LIPA or CEL
   Evidence: PMID 377822 Closed in the default model.

54. Hydrolysis of 1-Timnodnoyl-Cholesterol, Cholesterol-Ester (20:5, Delta 5, 8, 11, 14, 17) (MAR09945), EC 3.1.1.13
   H2O + 1-Timnodnoyl-Cholesterol, Cholesterol-Ester (20:5, Delta 5,8,11,14,17) -> cholesterol + EPA + H+  (lysosome)
   Genes: LIPA or CEL
   Evidence: PMID 377822 Closed in the default model.

55. Hydrolysis of Cholesteryl Arachidonate, Cholesterol-Ester (20:4, Delta 5, 8, 11, 14) (MAR09946), EC 3.1.1.13
   H2O + Cholesteryl Arachidonate, Cholesterol-Ester (20:4, Delta 5,8,11,14) -> arachidonate + cholesterol + H+  (lysosome)
   Genes: LIPA or CEL
   Evidence: PMID 377822 Closed in the default model.

56. Hydrolysis of Cholesteryl Docosahexanoate, Cholesterol-Ester (22:6, Delta 4, 7, 10, 13, 16, 19) (MAR09947), EC 3.1.1.13
   H2O + Cholesteryl Docosahexanoate, Cholesterol-Ester (22:6, Delta 4,7,10,13,16,19) -> cholesterol + DHA + H+  (lysosome)
   Genes: LIPA or CEL
   Evidence: PMID 377822 Closed in the default model.

57. Formation of Mevalonate-Lactone (MAR11506)
   (R)-mevalonate + H+ -> H2O + Mevalonate-Lactone  (cytosol)
   Evidence: PMID 11522061 Closed in the default model.

Genes: HMGCS1, MVD, GGPS1, FDPS, CYP27A1, DHCR24, AACS, HMGCL, HMGCLL1, ACAT2, HMGCR, TM7SF2, NSDHL, HSD17B4, MSMO1, DHCR7, EBP, IDI1, IDI2, CYP4F8, LSS, SC5D, CYP7A1, MVK, PMVK, SQLE, FDFT1, CYP51A1, HSD17B7, LIPA, CEL